Purine Degradation (SMP0453751)

Organism: Neisseria gonorrhoeae NCCP11945
Category: Metabolite Pathway / Metabolic
Propagated by homology from SMP0001901

Description:
Pseudouridine is phosphorylated by interacting with atp and a psuK resulting in the release of an ADP, a hydrogen ion and a pseudouridine 5'-phosphate. The latter compound then reacts with water through a pseudouridine 5'-phosphate glycosidase resulting in the release of a uracil and D-ribofuranose 5-phosphate